Pathway: Propanoate metabolism - Moraxella sp. K23
KEGG pathway morx00640
Organism: Moraxella sp. K23 (Prokaryotes > Bacteria > other Gammaproteobacteria > Moraxella)
Derived from the reference map by orthology, which does not show that the pathway is active here.
Only part of this genome's gene assignments is listed here.
Class: Metabolism > Carbohydrate metabolism

Methylcitrate cycle (module M00982, complete in this genome)
Step 1: Oxaloacetate + Propanoyl-CoA <=> 2-Methylcitrate. 2-Methylcitrate + CoA <=> Propanoyl-CoA + Oxaloacetate + H2O (R00931, EC 2.3.3.5). Catalysed by 2-methylcitrate synthase: prpC (MOXK23_07400).
Step 2: 2-Methylcitrate => 2-Methyl-trans-aconitate. 2-Methylcitrate <=> 2-Methyl-trans-aconitate + H2O (R11263, EC 4.2.1.117). Catalysed by 2-methylcitrate dehydratase (2-methyl-trans-aconitate forming): acnD (MOXK23_07390).
Step 3: 2-Methyl-trans-aconitate <=> (Z)-But-2-ene-1,2,3-tricarboxylate (R11264, EC 5.3.3.-). Catalysed by 2-methylaconitate isomerase: prpF (MOXK23_10470).
Step 4: (Z)-But-2-ene-1,2,3-tricarboxylate <=> (2S,3R)-3-Hydroxybutane-1,2,3-tricarboxylate. (2S,3R)-3-Hydroxybutane-1,2,3-tricarboxylate <=> (Z)-But-2-ene-1,2,3-tricarboxylate + H2O (R04425, EC 4.2.1.99). Catalysed by aconitate hydratase 2 / 2-methylisocitrate dehydratase: acnB (MOXK23_08100).
Step 5: (2S,3R)-3-Hydroxybutane-1,2,3-tricarboxylate <=> Succinate. (2S,3R)-3-Hydroxybutane-1,2,3-tricarboxylate <=> Pyruvate + Succinate (R00409, EC 4.1.3.30). Catalysed by methylisocitrate lyase: prpB (MOXK23_07410).
Step 6: Succinate => Fumarate. Quinone + Succinate <=> Hydroquinone + Fumarate (R02164, EC 1.3.5.1). Catalysed by succinate dehydrogenase flavoprotein subunit: sdhA (MOXK23_18330); succinate dehydrogenase cytochrome b subunit: sdhC (MOXK23_18350); succinate dehydrogenase membrane anchor subunit: sdhD (MOXK23_18340).
Step 7: Fumarate => (S)-Malate. (S)-Malate <=> Fumarate + H2O (R01082, EC 4.2.1.2). Catalysed by fumarate hydratase, class I: MOXK23_14200; fumarate hydratase, class II: fumC (MOXK23_19430).
Step 8: (S)-Malate => Oxaloacetate. Reaction R00342 or R00361.

Further reactions
- Propenoyl-CoA <=> 3-Hydroxypropionyl-CoA. 3-Hydroxypropionyl-CoA <=> Propenoyl-CoA + H2O (R03045, EC 4.2.1.17). Catalysed by 3-hydroxyacyl-CoA dehydrogenase / enoyl-CoA hydratase / 3-hydroxybutyryl-CoA epimerase: MOXK23_02790; 3-hydroxyacyl-CoA dehydrogenase / enoyl-CoA hydratase / 3-hydroxybutyryl-CoA epimerase / enoyl-CoA isomerase: fadB (MOXK23_03350).
- 3-Hydroxypropanoate <=> 3-Oxopropanoate (R13457). Catalysed by 3-hydroxypropionate dehydrogenase: MOXK23_21970.
- Propanoyl-CoA <=> Propionyladenylate. Propionyladenylate + CoA <=> AMP + Propanoyl-CoA (R00926, EC 6.2.1.1, 6.2.1.17). Catalysed by acetyl-CoA synthetase: acs (MOXK23_18850); propionyl-CoA synthetase: prpE (MOXK23_11300).
- Propionyladenylate <=> Propanoate. ATP + Propanoate <=> Diphosphate + Propionyladenylate (R01354, EC 6.2.1.1, 6.2.1.17). Catalysed by acetyl-CoA synthetase: acs; propionyl-CoA synthetase: prpE.
- Propanoyl phosphate <=> Propanoyl-CoA. Propanoyl-CoA + Orthophosphate <=> Propanoyl phosphate + CoA (R00921, EC 2.3.1.8). Catalysed by phosphate acetyltransferase: pta (MOXK23_04810).
- Enzyme N6-(dihydrolipoyl)lysine => Enzyme N6-(lipoyl)lysine. Enzyme N6-(dihydrolipoyl)lysine + NAD+ <=> Enzyme N6-(lipoyl)lysine + NADH + H+ (R07618, EC 1.8.1.4). Catalysed by dihydrolipoyl dehydrogenase: lpdA (MOXK23_18290).
- Acetyl-CoA => Malonyl-CoA. ATP + Acetyl-CoA + HCO3- <=> ADP + Orthophosphate + Malonyl-CoA (R00742, EC 6.4.1.2). Catalysed by acetyl-CoA carboxylase, biotin carboxylase subunit: accC (MOXK23_10300); acetyl-CoA carboxylase carboxyl transferase subunit beta: accD (MOXK23_14720); acetyl-CoA carboxylase biotin carboxyl carrier protein: accB (MOXK23_10290).
- Succinate <=> Succinyl-CoA. ATP + Succinate + CoA <=> ADP + Orthophosphate + Succinyl-CoA (R00405, EC 6.2.1.5). Catalysed by succinyl-CoA synthetase alpha subunit: sucD (MOXK23_18270); succinyl-CoA synthetase beta subunit: sucC (MOXK23_18280).

Modules complete in this genome
- Methylcitrate cycle (M00982)
